Lactobacillus sucicola DSM 21376 = JCM 15457 (Tjmoutinho/Lactobacillus): Pyruvate metabolism
Organism: Liquorilactobacillus sucicola DSM 21376 = JCM 15457
7 reactions and 12 genes.
The model file names no subsystems; reactions are grouped by the subsystem or pathway that their identifiers have in BiGG, VMH, KEGG or MetaCyc, so a group may be only a fragment of its pathway.

1. (R)-Lactate:ferricytochrome-c 2-oxidoreductase (rxn00146_c), EC 1.1.2.4
   2 Cytochrome c3+ + D-Lactate ⇌ Pyruvate + 2 H+ + 2 Cytochrome c2+  (cytosol)
   Genes: 1423806_._3_._peg_._1953 or 1423806_._3_._peg_._30

2. Pyruvate:oxygen 2-oxidoreductase (phosphorylating) (rxn00152_c), EC 1.2.3.3
   O2 + Phosphate + Pyruvate + H+ → CO2 + H2O2 + Acetylphosphate  (cytosol)
   Genes: 1423806_._3_._peg_._945

3. (R)-Lactate:NAD+ oxidoreductase (rxn00500_c), EC 1.1.1.28
   NAD + D-Lactate ⇌ NADH + Pyruvate + H+  (cytosol)
   Genes: (1423806_._3_._peg_._1953 or 1423806_._3_._peg_._30) or (1423806_._3_._peg_._1953 or 1423806_._3_._peg_._30)

4. (S)-Lactate:ferricytochrome-c 2-oxidoreductase (rxn00145_c), EC 1.1.2.3
   2 Cytochrome c3+ + L-Lactate ⇌ Pyruvate + 2 H+ + 2 Cytochrome c2+  (cytosol)
   Genes: 1423806_._3_._peg_._1612 or 1423806_._3_._peg_._2304 or 1423806_._3_._peg_._339 or 1423806_._3_._peg_._86

5. Acetyl-CoA:formate C-acetyltransferase (rxn00157_c), EC 2.3.1.54
   Acetyl-CoA + Formate ⇌ CoA + Pyruvate  (cytosol)
   Genes: 1423806_._3_._peg_._1445 or 1423806_._3_._peg_._1446

6. oxaloacetate carboxy-lyase (pyruvate-forming) (rxn00162_c), EC 1.1.1.38, 1.1.1.40, 4.1.1.112
   Oxaloacetate + H+ → CO2 + Pyruvate  (cytosol)
   Genes: 1423806_._3_._peg_._1411

7. (S)-malate:NAD+ oxidoreductase (decarboxylating) (rxn00159_c), EC 1.1.1.38, 1.1.1.39
   NAD + L-Malate → NADH + CO2 + Pyruvate  (cytosol)
   Genes: 1423806_._3_._peg_._46 or 1423806_._3_._peg_._767

Genes: 1423806_._3_._peg_._945, 1423806_._3_._peg_._1953, 1423806_._3_._peg_._30, 1423806_._3_._peg_._1411, 1423806_._3_._peg_._1612, 1423806_._3_._peg_._2304, 1423806_._3_._peg_._339, 1423806_._3_._peg_._86, 1423806_._3_._peg_._46, 1423806_._3_._peg_._767, 1423806_._3_._peg_._1445, 1423806_._3_._peg_._1446